# Cardiolipin Biosynthesis CL(16:0/20:4(5Z,8Z,11Z,14Z)/18:1(9Z)/18:1(11Z)) (SMP0027319, PW028196)

Organism: Homo sapiens
Category: Metabolite Pathway / Metabolic

## Summary
Cardiolipin (CL) is an important component of the inner mitochondrial membrane where it constitutes about 20% of the total lipid composition. It is essential for the optimal function of numerous enzymes that are involved in mitochondrial energy metabolism. (Wikipedia) Cardiolipin biosynthesis occurs mainly in the mitochondria, but there also exists an alternative synthesis route for CDP-diacylglycerol that takes place in the endoplasmic reticulum. This second route may supplement this pathway. All membrane-localized enzymes are coloured dark green in the image. First, dihydroxyacetone phosphate (or glycerone phosphate) from glycolysis is used by the cytosolic enzyme glycerol-3-phosphate dehydrogenase [NAD(+)] to synthesize sn-glycerol 3-phosphate. Second, the mitochondrial outer membrane enzyme glycerol-3-phosphate acyltransferase esterifies an acyl-group to the sn-1 position of sn-glycerol 3-phosphate to form 1-acyl-sn-glycerol 3-phosphate (lysophosphatidic acid or LPA). Third, the enzyme 1-acyl-sn-glycerol-3-phosphate acyltransferase converts LPA into phosphatidic acid (PA or 1,2-diacyl-sn-glycerol 3-phosphate) by esterifying an acyl-group to the sn-2 position of the glycerol backbone. PA is then transferred to the inner mitochondrial membrane to continue cardiolipin synthesis. Fourth, magnesium-dependent phosphatidate cytidylyltransferase catalyzes the conversion of PA into CDP-diacylglycerol. Fifth, CDP-diacylglycerol--glycerol-3-phosphate 3-phosphatidyltransferase synthesizes phosphatidylglycerophosphate (PGP). Sixth, phosphatidylglycerophosphatase and protein-tyrosine phosphatase dephosphorylates PGP to form phosphatidylglycerol (PG). Last, cardiolipin synthase catalyzes the synthesis of cardiolipin by transferring a phosphatidyl group from a second CDP-diacylglycerol to PG. It requires a divalent metal cation cofactor.

## Proteins
Phosphatidate cytidylyltransferase 2 (CDS2, O95674); Cardiolipin synthase (CRLS1, Q9UJA2); CDP-diacylglycerol--glycerol-3-phosphate 3-phosphatidyltransferase, mitochondrial (PGS1, Q32NB8); Glycerol-3-phosphate acyltransferase 1, mitochondrial (GPAM, Q9HCL2); Glycerol-3-phosphate dehydrogenase [NAD(+)], cytoplasmic (GPD1, P21695); Phosphatidylglycerophosphatase and protein-tyrosine phosphatase 1 (PTPMT1, Q8WUK0); 1-acyl-sn-glycerol-3-phosphate acyltransferase epsilon (AGPAT5, Q9NUQ2)

## Metabolites
Arachidonyl-CoA; CDP-DG(16:0/20:4(5Z,8Z,11Z,14Z)); CDP-DG(18:1(9Z)/18:1(11Z)); CL(16:0/20:4(5Z,8Z,11Z,14Z)/18:1(9Z)/18:1(11Z)); Coenzyme A; Cytidine monophosphate; Cytidine triphosphate; Dihydroxyacetone phosphate; Glycerol 3-phosphate; Hydrogen Ion; LPA(16:0/0:0); NAD; NADH; PA(16:0/20:4(5Z,8Z,11Z,14Z)); PG(16:0/20:4(5Z,8Z,11Z,14Z)); PGP(16:0/20:4(5Z,8Z,11Z,14Z)); Palmityl-CoA; Phosphate; Pyrophosphate; Water

## Reactions and transport
1. NADH + Dihydroxyacetone phosphate + Hydrogen Ion => NAD + Glycerol 3-phosphate; enzyme: Glycerol-3-phosphate dehydrogenase [NAD(+)], cytoplasmic (GPD1)
2. Palmityl-CoA + Glycerol 3-phosphate => Coenzyme A + LPA(16:0/0:0); enzyme: Glycerol-3-phosphate acyltransferase 1, mitochondrial (GPAM)
3. Arachidonyl-CoA + LPA(16:0/0:0) => Coenzyme A + PA(16:0/20:4(5Z,8Z,11Z,14Z)); enzyme: 1-acyl-sn-glycerol-3-phosphate acyltransferase epsilon (AGPAT5)
4. Cytidine triphosphate + PA(16:0/20:4(5Z,8Z,11Z,14Z)) => CDP-DG(16:0/20:4(5Z,8Z,11Z,14Z)) + Pyrophosphate; enzyme: Phosphatidate cytidylyltransferase 2 (CDS2); EC 2.7.7.41
5. CDP-DG(16:0/20:4(5Z,8Z,11Z,14Z)) + Glycerol 3-phosphate => Cytidine monophosphate + PGP(16:0/20:4(5Z,8Z,11Z,14Z)); enzyme: CDP-diacylglycerol--glycerol-3-phosphate 3-phosphatidyltransferase, mitochondrial (PGS1); EC 2.7.8.5
6. Water + PGP(16:0/20:4(5Z,8Z,11Z,14Z)) => PG(16:0/20:4(5Z,8Z,11Z,14Z)) + Phosphate; enzyme: Phosphatidylglycerophosphatase and protein-tyrosine phosphatase 1 (PTPMT1)
7. PG(16:0/20:4(5Z,8Z,11Z,14Z)) + CDP-DG(18:1(9Z)/18:1(11Z)) => Cytidine monophosphate + CL(16:0/20:4(5Z,8Z,11Z,14Z)/18:1(9Z)/18:1(11Z)); enzyme: Cardiolipin synthase (CRLS1)

## Linked pathways
Glycolysis via Dihydroxyacetone phosphate

## References
PMID 16678169, PMID 21173190, PMID 22409430, PMID 18238778, PMID 16460752, PMID 24549054, PMID 7772607, PMID 14702039, PMID 17974005